PEP-dependent transporter in an organism or community that the file does not name
Subsystem of SRR9275369.asm1 (Gibbons-Lab/2021_microbiome_course_data), a genome-scale metabolic model of an organism or community that the file does not name. It holds 3 reactions and 2 genes.
The model file names no subsystems; reactions are grouped by the subsystem or pathway that their identifiers have in BiGG, VMH, KEGG or MetaCyc, so a group may be only a fragment of its pathway.

- L-fuculose [extracellular space] + Phosphoenolpyruvate [cytosol] → L-Fuculose 1-phosphate [cytosol] + Pyruvate [cytosol]. FUCpts, no gene assigned.
- Alpha D-glucose [extracellular space] + Phosphoenolpyruvate [cytosol] → Alpha-D-glucose 6 phosphate [cytosol] + Pyruvate [cytosol]. GLCADpts, encoded by k141_51_110.
- Phosphoenolpyruvate [cytosol] + D-Sorbitol [extracellular space] → Pyruvate [cytosol] + D-Sorbitol 6-phosphate [cytosol]. D-sorbitol transport via PEP:Pyr PTS, encoded by k141_55_18. MetaNetX MNXR104290.

Genes: k141_51_110, k141_55_18